Cardiolipin Biosynthesis CL(i-12:0/i-20:0/i-19:0/a-13:0) (SMP0053881, PW054789)

Organism: Homo sapiens
Category: Disease

Summary
Cardiolipin (CL) is an important component of the inner mitochondrial membrane where it constitutes about 20% of the total lipid composition. It is essential for the optimal function of numerous enzymes that are involved in mitochondrial energy metabolism. (Wikipedia) Cardiolipin biosynthesis occurs mainly in the mitochondria, but there also exists an alternative synthesis route for CDP-diacylglycerol that takes place in the endoplasmic reticulum. This second route may supplement this pathway. All membrane-localized enzymes are coloured dark green in the image. First, dihydroxyacetone phosphate (or glycerone phosphate) from glycolysis is used by the cytosolic enzyme glycerol-3-phosphate dehydrogenase [NAD(+)] to synthesize sn-glycerol 3-phosphate. Second, the mitochondrial outer membrane enzyme glycerol-3-phosphate acyltransferase esterifies an acyl-group to the sn-1 position of sn-glycerol 3-phosphate to form 1-acyl-sn-glycerol 3-phosphate (lysophosphatidic acid or LPA). Third, the enzyme 1-acyl-sn-glycerol-3-phosphate acyltransferase converts LPA into phosphatidic acid (PA or 1,2-diacyl-sn-glycerol 3-phosphate) by esterifying an acyl-group to the sn-2 position of the glycerol backbone. PA is then transferred to the inner mitochondrial membrane to continue cardiolipin synthesis. Fourth, magnesium-dependent phosphatidate cytidylyltransferase catalyzes the conversion of PA into CDP-diacylglycerol. Fifth, CDP-diacylglycerol--glycerol-3-phosphate 3-phosphatidyltransferase synthesizes phosphatidylglycerophosphate (PGP). Sixth, phosphatidylglycerophosphatase and protein-tyrosine phosphatase dephosphorylates PGP to form phosphatidylglycerol (PG). Last, cardiolipin synthase catalyzes the synthesis of cardiolipin by transferring a phosphatidyl group from a second CDP-diacylglycerol to PG. It requires a divalent metal cation cofactor. Newly synthesized cardiolipins undergo remodeling, a process carried out by the enzyme tafazzin. A mutated tafazzin gene disrupts this post-synthetic remodeling and causes Barth syndrome (BTHS), an X-linked human disease (PMID: 16973164). BTHS patients seem to lack acyl specificity and consequently, many potential cardiolipin species can exist (PMID: 16226238).

Reactions and transport
1. NADH + Dihydroxyacetone phosphate + Hydrogen Ion => NAD + Glycerol 3-phosphate; catalysed by Glycerol-3-phosphate dehydrogenase [NAD(+)], cytoplasmic (GPD1)
2. Isododecanoyl-CoA + Glycerol 3-phosphate => Coenzyme A + LPA(i-12:0/0:0); catalysed by Glycerol-3-phosphate acyltransferase 1, mitochondrial (GPAM)
3. LPA(i-12:0/0:0) + Isoeicosanoyl-CoA => Coenzyme A + PA(i-12:0/i-20:0); catalysed by 1-acyl-sn-glycerol-3-phosphate acyltransferase epsilon (AGPAT5)
4. Cytidine triphosphate + PA(i-12:0/i-20:0) => CDP-DG(i-12:0/i-20:0) + Pyrophosphate; catalysed by Phosphatidate cytidylyltransferase 2 (CDS2); EC 2.7.7.41
5. CDP-DG(i-12:0/i-20:0) + Glycerol 3-phosphate => Cytidine monophosphate + PGP(i-12:0/i-20:0); catalysed by CDP-diacylglycerol--glycerol-3-phosphate 3-phosphatidyltransferase, mitochondrial (PGS1); EC 2.7.8.5
6. Water + PGP(i-12:0/i-20:0) => Phosphate + PG(i-12:0/i-20:0); catalysed by Phosphatidylglycerophosphatase and protein-tyrosine phosphatase 1 (PTPMT1)
7. CDP-DG(i-19:0/a-13:0) + PG(i-12:0/i-20:0) => Cytidine monophosphate + CL(i-12:0/i-20:0/i-19:0/a-13:0); catalysed by Cardiolipin synthase (CRLS1)

Linked pathways
Glycolysis via Dihydroxyacetone phosphate

Proteins
Phosphatidate cytidylyltransferase 2 (CDS2, O95674); Cardiolipin synthase (CRLS1, Q9UJA2); CDP-diacylglycerol--glycerol-3-phosphate 3-phosphatidyltransferase, mitochondrial (PGS1, Q32NB8); Glycerol-3-phosphate acyltransferase 1, mitochondrial (GPAM, Q9HCL2); Glycerol-3-phosphate dehydrogenase [NAD(+)], cytoplasmic (GPD1, P21695); Phosphatidylglycerophosphatase and protein-tyrosine phosphatase 1 (PTPMT1, Q8WUK0); 1-acyl-sn-glycerol-3-phosphate acyltransferase epsilon (AGPAT5, Q9NUQ2)

Metabolites
CDP-DG(i-12:0/i-20:0); CDP-DG(i-19:0/a-13:0); CL(i-12:0/i-20:0/i-19:0/a-13:0); Coenzyme A; Cytidine monophosphate; Cytidine triphosphate; Dihydroxyacetone phosphate; Glycerol 3-phosphate; Hydrogen Ion; Isododecanoyl-CoA; Isoeicosanoyl-CoA; LPA(i-12:0/0:0); NAD; NADH; PA(i-12:0/i-20:0); PG(i-12:0/i-20:0); PGP(i-12:0/i-20:0); Phosphate; Pyrophosphate; Water

References
PMID 16678169, PMID 21173190, PMID 22409430, PMID 18238778, PMID 16460752, PMID 24549054, PMID 7772607, PMID 14702039, PMID 17974005